One subsystem of AGORA2 Salmonella enterica subsp enterica serovar Typhimurium str STm4, a genome-scale metabolic model of Salmonella enterica subsp enterica serovar Typhimurium str STm4, version 2.01: 23 reactions and 22 genes.

- 2 ATP + L-glutamine + Water + Bicarbonate -> 2 ADP + Carbamoyl phosphate + L-glutamate + 2 proton + hydrogenphosphate in the cytosol. Carbamoyl-Phosphate Synthase (Glutamine-Hydrolysing) (EC 6.3.5.5), encoded by 1218146.3.13_4.peg or 1218146.3.14_1.peg. Rhea 18636; KEGG R00575; MetaNetX MNXR96485.
- L-aspartate + Carbamoyl phosphate -> N-Carbamoyl-L-aspartate + proton + hydrogenphosphate in the cytosol. aspartate carbamoyltransferase (EC 2.1.3.2), encoded by 1218146.3.4531_5.peg. Rhea 20016; KEGG R01397; MetaNetX MNXR96080.
- (S)-dihydroorotate + Water <-> N-Carbamoyl-L-aspartate + proton in the cytosol. Dihydroorotase (EC 3.5.2.3), encoded by 1218146.3.1073_6.peg. Rhea 24299; KEGG R01993; MetaNetX MNXR97428.
- ATP + L-glutamine + Water + UTP -> ADP + CTP + L-glutamate + 2 proton + hydrogenphosphate in the cytosol. CTP Synthase (Glutamine) (EC 6.3.4.2), encoded by 1218146.3.2963_19.peg. Rhea 26429; KEGG R00573; MetaNetX MNXR96945.
- (S)-dihydroorotate + Ubiquinone-8 -> Orotate + Ubiquinol-8 in the cytosol. dihydoorotic acid dehydrogenase (quinone8) (EC 1.3.5.2), encoded by 1218146.3.965_12.peg. MetaNetX MNXR68704.
- Orotate + 5-Phospho-alpha-D-ribose 1-diphosphate -> Orotidine 5-phosphate + Diphosphate in the cytosol. Orotidine-5-phosphate pyrophosphate phosphoribosyltransferase (EC 2.4.2.10), encoded by 1218146.3.3813_13.peg. MetaNetX MNXR69599.
- proton + Orotidine 5-phosphate -> Carbon dioxide + UMP in the cytosol. Orotidine-5-Phosphate Decarboxylase (EC 4.1.1.23), encoded by 1218146.3.1699_14.peg. Rhea 11599; KEGG R00965; MetaNetX MNXR102190.
- (S)-dihydroorotate + Menaquinone 8 -> Menaquinol 8 + Orotate in the cytosol. dihydroorotic acid (menaquinone-8) (EC 1.3.5.2), encoded by 1218146.3.965_12.peg. MetaNetX MNXR26702.
- ATP + Uridine -> ADP + proton + UMP in the cytosol. Uridine Kinase (ATP:Uridine) (EC 2.7.1.213, 2.7.1.48), encoded by B574_RS45550 or WP_000132082.1 or (B574_RS30570 or WP_000806780.1). KEGG R00964; MetaNetX MNXR105162.
- Cytidine + dCTP -> CMP + dCDP + proton in the cytosol. cytidine kinase (dCTP:Cytidine) (EC 2.7.1.48), encoded by B574_RS45550 or (B574_RS30570 or WP_000806780.1). MetaNetX MNXR73903.
- Cytidine + dUTP -> CMP + dUDP + proton in the cytosol. cytidine kinase (dUTP:Cytidine) (EC 2.7.1.48), encoded by B574_RS45550 or (B574_RS30570 or WP_000806780.1). MetaNetX MNXR73904.
- Cytidine + dATP -> CMP + dADP + proton in the cytosol. cytidine kinase (dATP:Cytidine) (EC 2.7.1.48), encoded by B574_RS45550 or (WP_000806780.1 or B574_RS30570). MetaNetX MNXR59265.
- Cytidine + dGTP -> CMP + dGDP + proton in the cytosol. cytidine kinase (dGTP:Cytidine) (EC 2.7.1.48), encoded by B574_RS45550 or (B574_RS30570 or WP_000806780.1). MetaNetX MNXR73843.
- Cytidine + dTTP -> CMP + dTDP + proton in the cytosol. cytidine kinase (dTTP:Cytidine) (EC 2.7.1.48), encoded by B574_RS45550 or (WP_000806780.1 or B574_RS30570). MetaNetX MNXR73844.
- GTP + Uridine -> GDP + proton + UMP in the cytosol. uridine kinase (GTP:Uridine) (EC 2.7.1.48), encoded by B574_RS45550 or WP_000132082.1 or (WP_000806780.1 or B574_RS30570). KEGG R00968; MetaNetX MNXR105163.
- ITP(3-) + Uridine -> proton + IDP(3-) + UMP in the cytosol. uridine kinase (ITP:Uridine) (EC 2.7.1.48), encoded by B574_RS45550 or WP_000132082.1 or (WP_000806780.1 or B574_RS30570). KEGG R00970; MetaNetX MNXR105164.
- Uridine + UTP -> proton + UDP + UMP in the cytosol. uridine kinase (UTP:Uridine) (EC 2.7.1.48), encoded by B574_RS45550 or (WP_000806780.1 or B574_RS30570). MetaNetX MNXR73712.
- dCTP + Uridine -> dCDP + proton + UMP in the cytosol. uridine kinase (dCTP:Uridine) (EC 2.7.1.48), encoded by B574_RS45550 or (B574_RS30570 or WP_000806780.1). MetaNetX MNXR73895.
- dUTP + Uridine -> dUDP + proton + UMP in the cytosol. uridine kinase (dUTP:Uridine) (EC 2.7.1.48), encoded by B574_RS45550 or (B574_RS30570 or WP_000806780.1). MetaNetX MNXR73896.
- dATP + Uridine -> dADP + proton + UMP in the cytosol. uridine kinase (dATP:Uridine) (EC 2.7.1.48), encoded by B574_RS45550 or (B574_RS30570 or WP_000806780.1). MetaNetX MNXR59266.
- dGTP + Uridine -> dGDP + proton + UMP in the cytosol. uridine kinase (dGTP:Uridine) (EC 2.7.1.48), encoded by B574_RS45550 or (B574_RS30570 or WP_000806780.1). MetaNetX MNXR73814.
- dTTP + Uridine -> dTDP + proton + UMP in the cytosol. uridine kinase (dTTP:Uridine) (EC 2.7.1.48), encoded by B574_RS45550 or (WP_000806780.1 or B574_RS30570). MetaNetX MNXR73845.
- alpha-D-Ribose 5-phosphate + uracil <-> Water + Pseudouridine 5-phosphate in the cytosol. yUMP synthetase (EC 4.2.1.70), encoded by (B574_RS51300 and B574_RS46535) or (B574_RS33360 and B574_RS38605 and B574_RS42170 and (WP_000079130.1 or B574_RS44830) and (WP_000846319.1 or B574_RS31000) and B574_RS46015). MetaNetX MNXR70083.

Subsystem: Pyrimidine synthesis